2775506928_genes (wtscott31/megasphaera-mjr8396c-gem): adenine and adenosine salvage III
Organism: Megasphaera sp. MJR8396C
20 reactions and 5 genes.

1. Adenosine aminohydrolase, EC 3.5.4.4
   H2O + H+ + Adenosine → NH3 + Inosine  (cytosol)

2. inosine:phosphate alpha-D-ribosyltransferase, EC 2.4.2.1
   Phosphate + Inosine ⇌ Ribose 1-phosphate + HYXN  (cytosol)
   Genes: 2776382873 or 2776383271

3. IMP:diphosphate phospho-D-ribosyltransferase, EC 2.4.2.8
   PRPP + HYXN → PPi + H+ + IMP  (cytosol)
   Genes: 2776381555

4. Deoxyinosine:orthophosphate ribosyltransferase, EC 2.4.2.2, 2.4.2.4
   Phosphate + Deoxyinosine ⇌ HYXN + deoxyribose-1-phosphate  (cytosol)
   Genes: 2776381847 or 2776382873 or 2776383271

5. Deoxyguanosine:orthophosphate ribosyltransferase, EC 2.4.2.2, 2.4.2.4
   Phosphate + Deoxyguanosine ⇌ Guanine + deoxyribose-1-phosphate  (cytosol)
   Genes: 2776381847 or 2776382873 or 2776383271

6. GMP:diphosphate 5-phospho-alpha-D-ribosyltransferase, EC 2.4.2.8
   PRPP + Guanine → PPi + H+ + GMP  (cytosol)
   Genes: 2776381555

7. guanosine:phosphate alpha-D-ribosyltransferase, EC 2.4.2.1
   Phosphate + Guanosine ⇌ Ribose 1-phosphate + Guanine  (cytosol)
   Genes: 2776382873 or 2776383271

8. Adenosine:phosphate alpha-D-ribosyltransferase, EC 2.4.2.1
   Phosphate + Adenosine ⇌ Adenine + Ribose 1-phosphate  (cytosol)
   Genes: 2776382873 or 2776383271

9. AMP:diphosphate phospho-D-ribosyltransferase, EC 2.4.2.8
   PRPP + Adenine → PPi + H+ + AMP  (cytosol)
   Genes: 2776381555

10. Deoxyadenosine:orthophosphate ribosyltransferase, EC 2.4.2.1
   Phosphate + Deoxyadenosine ⇌ Adenine + deoxyribose-1-phosphate  (cytosol)
   Genes: 2776382873 or 2776383271

11. deoxyuridine:orthophosphate 2-deoxy-D-ribosyltransferase, EC 2.4.2.2, 2.4.2.4
   Phosphate + Deoxyuridine ⇌ Uracil + deoxyribose-1-phosphate  (cytosol)
   Genes: 2776381847 or 2776382873 or 2776383271

12. purine-nucleoside:phosphate ribosyltransferase, EC 2.4.2.1
   Phosphate + Nebularine ⇌ Ribose 1-phosphate + Purine  (cytosol)
   Genes: 2776382873 or 2776383271

13. N-Ribosylnicotinamide:orthophosphate ribosyltransferase, EC 2.4.2.1
   Phosphate + N-Ribosylnicotinamide → H+ + Ribose 1-phosphate + Nicotinamide  (cytosol)
   Genes: 2776382873 or 2776383271

14. Nicotinate D-ribonucleoside:orthophosphate ribosyltransferase, EC 2.4.2.1
   Phosphate + Nicotinate D-ribonucleoside → H+ + Ribose 1-phosphate + Niacin  (cytosol)
   Genes: 2776382873 or 2776383271

15. Xanthosine:orthophosphate ribosyltransferase, EC 2.4.2.1
   Phosphate + Xanthosine → Ribose 1-phosphate + XAN  (cytosol)
   Genes: 2776382873 or 2776383271

16. XMP:pyrophosphate phosphoribosyltransferase, EC 2.4.2.8
   PRPP + XAN → PPi + H+ + XMP  (cytosol)
   Genes: 2776381555 or 2776381891

17. Deoxyadenosine aminohydrolase, EC 3.5.4.4
   H2O + H+ + Deoxyadenosine → NH3 + Deoxyinosine  (cytosol)

18. 6-thioinosine 5'-monophosphate:diphosphate phospho-D-ribosyltransferase, EC 2.4.2.8
   PRPP + Mercaptopurine ⇌ PPi + 6-Thioinosine 5'-monophosphate  (cytosol)
   Genes: 2776381555

19. 6-methylthiopurine 5'-monophosphate ribonucleotide:diphosphate phospho-D-ribosyltransferase, EC 2.4.2.8
   PRPP + 6-Methylmercaptopurine → PPi + 6-Methylthioinosine-5'-monophosphate  (cytosol)
   Genes: 2776381555

20. 6-thioguanosine monophosphate:diphosphate phospho-D-ribosyltransferase, EC 2.4.2.8
   PRPP + Thioguanine ⇌ PPi + 6-Thioguanosine monophosphate  (cytosol)
   Genes: 2776381555